Pathway: Arginine and proline metabolism - Burkholderia plantarii PG1
KEGG pathway bgp00330
Organism: Burkholderia plantarii PG1 (Prokaryotes > Bacteria > Betaproteobacteria > Burkholderia)
Projected from a reference pathway through KEGG orthologs, so not all of it need apply to this organism.
Class: Metabolism > Amino acid metabolism

[Arginine succinyltransferase pathway, arginine => glutamate (module M00879, complete in this genome)]
Step 1: L-Arginine => N2-Succinyl-L-arginine. Succinyl-CoA + L-Arginine <=> CoA + N2-Succinyl-L-arginine (R00832, EC 2.3.1.109). Catalysed by arginine N-succinyltransferase: astA1 (BGL_1c10440), astA2 (BGL_1c10450).
Step 2: N2-Succinyl-L-arginine => N2-Succinyl-L-ornithine. N2-Succinyl-L-arginine + 2 H2O <=> N2-Succinyl-L-ornithine + CO2 + 2 Ammonia (R04189, EC 3.5.3.23). Catalysed by succinylarginine dihydrolase: astB (BGL_1c10470).
Step 3: N2-Succinyl-L-ornithine => N-Succinyl-L-glutamate 5-semialdehyde. N2-Succinyl-L-ornithine + 2-Oxoglutarate <=> N-Succinyl-L-glutamate 5-semialdehyde + L-Glutamate (R04217, EC 2.6.1.81). Catalysed by succinylornithine aminotransferase: argD (BGL_1c10430).
Step 4: N-Succinyl-L-glutamate 5-semialdehyde => N-Succinyl-L-glutamate. N-Succinyl-L-glutamate 5-semialdehyde + NAD+ + H2O <=> N-Succinyl-L-glutamate + NADH + H+ (R05049, EC 1.2.1.71). Catalysed by succinylglutamic semialdehyde dehydrogenase: astD (BGL_1c10460).
Step 5: N-Succinyl-L-glutamate => L-Glutamate. N-Succinyl-L-glutamate + H2O <=> L-Glutamate + Succinate (R00411, EC 3.5.1.96). Catalysed by succinylglutamate desuccinylase: astE (BGL_1c10480).

[Proline biosynthesis, glutamate => proline (module M00015, complete in this genome)]
Step 1: L-Glutamate => L-Glutamyl 5-phosphate. ATP + L-Glutamate <=> ADP + L-Glutamyl 5-phosphate (R00239, EC 2.7.2.11). Catalysed by glutamate 5-kinase: proB (BGL_1c04740), BGL_2c27630.
Step 2: L-Glutamyl 5-phosphate => L-Glutamate 5-semialdehyde. L-Glutamate 5-semialdehyde + Orthophosphate + NADP+ <=> L-Glutamyl 5-phosphate + NADPH + H+ (R03313, EC 1.2.1.41). Catalysed by glutamate-5-semialdehyde dehydrogenase: proA (BGL_1c05340).
Step 3: L-Glutamate 5-semialdehyde <=> (S)-1-Pyrroline-5-carboxylate. L-Glutamate 5-semialdehyde <=> (S)-1-Pyrroline-5-carboxylate + H2O (R03314). Non-enzymatic.
Step 4: (S)-1-Pyrroline-5-carboxylate <=> L-Proline. L-Proline + NADP+ <=> (S)-1-Pyrroline-5-carboxylate + NADPH + H+ (R01251, EC 1.5.1.2). Catalysed by pyrroline-5-carboxylate reductase: proC (BGL_1c05990).

[Proline degradation, proline => glutamate (module M00970, complete in this genome)]
Step 1: L-Proline => (S)-1-Pyrroline-5-carboxylate. L-Proline + Quinone <=> (S)-1-Pyrroline-5-carboxylate + Hydroquinone (R01253, EC 1.5.5.2). Catalysed by RHH-type transcriptional regulator, proline utilization regulon repressor / proline dehydrogenase / delta 1-pyrroline-5-carboxylate dehydrogenase: putA (BGL_1c00780).
Step 2: (S)-1-Pyrroline-5-carboxylate <=> L-Glutamate 5-semialdehyde. L-Glutamate 5-semialdehyde <=> (S)-1-Pyrroline-5-carboxylate + H2O (R03314). Non-enzymatic.
Step 3: L-Glutamate 5-semialdehyde => L-Glutamate. L-Glutamate 5-semialdehyde + NADP+ + H2O <=> L-Glutamate + NADPH + H+ (R13148, EC 1.2.1.88). Catalysed by RHH-type transcriptional regulator, proline utilization regulon repressor / proline dehydrogenase / delta 1-pyrroline-5-carboxylate dehydrogenase: putA.

[Polyamine biosynthesis, arginine => agmatine => putrescine => spermidine (module M00133, partly present)]
Step 1: L-Arginine => Agmatine. L-Arginine <=> Agmatine + CO2 (R00566, EC 4.1.1.19). Catalysed by arginine decarboxylase: adiA (BGL_1c08990), BGL_1c29490.
Step 2: Agmatine => Putrescine. Agmatine + H2O <=> Putrescine + Urea (R01157, EC 3.5.3.11). Catalysed by agmatinase: BGL_2c24620.
Step 3: New starting compound: S-Adenosyl-L-methionine => S-Adenosylmethioninamine. Reaction R00178. No gene is listed for this step.
Step 4: S-Adenosylmethioninamine + Putrescine => Spermidine. S-Adenosylmethioninamine + Putrescine <=> 5'-Methylthioadenosine + Spermidine (R01920, EC 2.5.1.16). Catalysed by spermidine synthase: speE (BGL_1c05190), BGL_1c19390.

[Further reactions]
- N4-Acetylaminobutanal => 4-Acetamidobutanoate. N4-Acetylaminobutanal + NAD+ + H2O <=> 4-Acetamidobutanoate + NADH + H+ (R05050, EC 1.2.1.3). Catalysed by aldehyde dehydrogenase (NAD+): BGL_1c29390, BGL_2c16200, BGL_2c25890.
- gamma-Glutamyl-gamma-aminobutyraldehyde => 4-(L-gamma-Glutamylamino)butanoate. gamma-Glutamyl-gamma-aminobutyraldehyde + NAD+ + H2O <=> 4-(L-gamma-Glutamylamino)butanoate + NADH + H+ (R07417, EC 1.2.1.99). Catalysed by 4-(gamma-glutamylamino)butanal dehydrogenase: puuC (BGL_1c26770).
- gamma-Glutamyl-gamma-aminobutyraldehyde => 4-(L-gamma-Glutamylamino)butanoate. gamma-Glutamyl-gamma-aminobutyraldehyde + NADP+ + H2O <=> 4-(L-gamma-Glutamylamino)butanoate + NADPH + H+ (R07418, EC 1.2.1.99). Catalysed by 4-(gamma-glutamylamino)butanal dehydrogenase: puuC.
- (S)-1-Pyrroline-5-carboxylate <=> L-Proline. L-Proline + NAD+ <=> (S)-1-Pyrroline-5-carboxylate + NADH + H+ (R01248, EC 1.5.1.2). Catalysed by pyrroline-5-carboxylate reductase: proC.
- L-Ornithine => Putrescine. L-Ornithine <=> Putrescine + CO2 (R00670, EC 4.1.1.17). Catalysed by ornithine decarboxylase: BGL_2c09730.
- 4-Guanidinobutanamide => 4-Guanidinobutanoate. 4-Guanidinobutanamide + H2O <=> 4-Guanidinobutanoate + Ammonia (R03180, EC 3.5.1.4). Catalysed by amidase: BGL_1c01780, amiE (BGL_1c25520), BGL_2c09990, gatA1 (BGL_2c11900), BGL_2c15680, BGL_2c20940.
- 4-Guanidinobutanoate <=> 4-Aminobutanoate. 4-Guanidinobutanoate + H2O <=> 4-Aminobutanoate + Urea (R01990, EC 3.5.3.7). Catalysed by guanidinobutyrase: speB (BGL_2c05000).
- 4-Aminobutyraldehyde => 4-Aminobutanoate. 4-Aminobutyraldehyde + NADP+ + H2O <=> 4-Aminobutanoate + NADPH + H+ (R01986, EC 1.2.1.3). Catalysed by aldehyde dehydrogenase (NAD+): BGL_1c29390, BGL_2c16200, BGL_2c25890.
- 4-Aminobutyraldehyde => 4-Aminobutanoate. 4-Aminobutyraldehyde + NAD+ + H2O <=> 4-Aminobutanoate + NADH + H+ (R02549, EC 1.2.1.3). Catalysed by aldehyde dehydrogenase (NAD+): BGL_1c29390, BGL_2c16200, BGL_2c25890.
- Putrescine => 4-Aminobutyraldehyde. Putrescine + 2-Oxoglutarate <=> 4-Aminobutyraldehyde + L-Glutamate (R01155, EC 2.6.1.82). Catalysed by putrescine aminotransferase: patA (BGL_2c11910).
- Putrescine => 4-Aminobutyraldehyde. Putrescine + Pyruvate <=> 4-Aminobutyraldehyde + L-Alanine (R08714, EC 2.6.1.113). Catalysed by putrescine---pyruvate transaminase: BGL_1c26720.
- Creatinine <=> Creatine. Creatinine + H2O <=> Creatine (R01884, EC 3.5.2.10). Catalysed by creatinine amidohydrolase: BGL_2c08070.
- Creatinine => N-Methylhydantoin. Creatinine + H2O <=> N-Methylhydantoin + Ammonia (R02922, EC 3.5.4.21). Catalysed by cytosine/creatinine deaminase: codA (BGL_2c12040).
- L-Glutamate 5-semialdehyde => L-Glutamate. L-Glutamate 5-semialdehyde + NAD+ + H2O <=> L-Glutamate + NADH + H+ (R00245, EC 1.2.1.88). Catalysed by RHH-type transcriptional regulator, proline utilization regulon repressor / proline dehydrogenase / delta 1-pyrroline-5-carboxylate dehydrogenase: putA.
- (S)-1-Pyrroline-5-carboxylate => L-Glutamate. (S)-1-Pyrroline-5-carboxylate + NAD+ + 2 H2O <=> L-Glutamate + NADH + H+ (R00707, EC 1.2.1.88). Catalysed by RHH-type transcriptional regulator, proline utilization regulon repressor / proline dehydrogenase / delta 1-pyrroline-5-carboxylate dehydrogenase: putA.
- L-1-Pyrroline-3-hydroxy-5-carboxylate => Hydroxyproline. Hydroxyproline + NAD+ <=> L-1-Pyrroline-3-hydroxy-5-carboxylate + NADH + H+ (R03291, EC 1.5.1.2). Catalysed by pyrroline-5-carboxylate reductase: proC.
- L-1-Pyrroline-3-hydroxy-5-carboxylate => Hydroxyproline. Hydroxyproline + NADP+ <=> L-1-Pyrroline-3-hydroxy-5-carboxylate + NADPH + H+ (R03293, EC 1.5.1.2). Catalysed by pyrroline-5-carboxylate reductase: proC.
- L-4-Hydroxyglutamate semialdehyde => L-erythro-4-Hydroxyglutamate. L-erythro-4-Hydroxyglutamate + NADH + H+ <=> L-4-Hydroxyglutamate semialdehyde + NAD+ + H2O (R05051, EC 1.2.1.88). Catalysed by RHH-type transcriptional regulator, proline utilization regulon repressor / proline dehydrogenase / delta 1-pyrroline-5-carboxylate dehydrogenase: putA.
- L-erythro-4-Hydroxyglutamate => (4R)-4-Hydroxy-2-oxoglutarate. D-Aspartate + (4R)-4-Hydroxy-2-oxoglutarate <=> Oxaloacetate + L-erythro-4-Hydroxyglutamate (R05053, EC 2.6.1.21). Catalysed by D-alanine transaminase: dat (BGL_1c33860).
- L-1-Pyrroline-3-hydroxy-5-carboxylate => L-erythro-4-Hydroxyglutamate. L-1-Pyrroline-3-hydroxy-5-carboxylate + NAD+ + 2 H2O <=> L-erythro-4-Hydroxyglutamate + NADH + H+ (R04444, EC 1.2.1.88). Catalysed by RHH-type transcriptional regulator, proline utilization regulon repressor / proline dehydrogenase / delta 1-pyrroline-5-carboxylate dehydrogenase: putA.
- L-1-Pyrroline-3-hydroxy-5-carboxylate => L-erythro-4-Hydroxyglutamate. L-1-Pyrroline-3-hydroxy-5-carboxylate + NADP+ + 2 H2O <=> L-erythro-4-Hydroxyglutamate + NADPH + H+ (R04445, EC 1.2.1.88). Catalysed by RHH-type transcriptional regulator, proline utilization regulon repressor / proline dehydrogenase / delta 1-pyrroline-5-carboxylate dehydrogenase: putA.
- L-Proline <=> D-Proline (R01255, EC 5.1.1.4). Catalysed by proline racemase: BGL_2c06360, prdF (BGL_2c21290).
- 1-Pyrroline-2-carboxylate => L-Proline. L-Proline + NAD+ <=> 1-Pyrroline-2-carboxylate + NADH + H+ (R01246, EC 1.5.1.1). Catalysed by 1-piperideine-2-carboxylate/1-pyrroline-2-carboxylate reductase [NAD(P)H]: BGL_2c21310.
- 1-Pyrroline-2-carboxylate => L-Proline. L-Proline + NADP+ <=> 1-Pyrroline-2-carboxylate + NADPH + H+ (R01249, EC 1.5.1.1). Catalysed by 1-piperideine-2-carboxylate/1-pyrroline-2-carboxylate reductase [NAD(P)H]: BGL_2c21310.
- L-Ornithine <=> L-Proline. L-Ornithine <=> L-Proline + Ammonia (R00671, EC 4.3.1.12). Catalysed by ornithine cyclodeaminase: arcB (BGL_1c14730).
- Peptide => L-Proline. Peptide + H2O <=> L-Proline + Peptide (R00135, EC 3.4.11.5). Catalysed by proline iminopeptidase: BGL_2c11700.

[Modules complete in this genome]
- Proline biosynthesis, glutamate => proline (M00015)
- Arginine succinyltransferase pathway, arginine => glutamate (M00879)
- Proline degradation, proline => glutamate (M00970)
